Pathway: Nitrogen cycle - Bacterioplanoides sp. SCSIO 12839
KEGG pathway bacz01310
Organism: Bacterioplanoides sp. SCSIO 12839 (Prokaryotes > Bacteria > other Gammaproteobacteria > Bacterioplanoides)
The steps and any description are KEGG's general ones. This genome's genes are matched to them by orthology.
Only part of this genome's gene assignments is listed here.
Class: Pathway map

[Dissimilatory nitrate reduction, nitrate => ammonia (module M00530, complete in this genome)]
(1) Nitrate => Nitrite. Nitrite + Acceptor + H2O <=> Nitrate + Reduced acceptor (R00798, EC 1.7.99.-). Catalysed by nitrate reductase / nitrite oxidoreductase, alpha subunit: KFF03_05235; nitrate reductase / nitrite oxidoreductase, beta subunit: narH (KFF03_05230); nitrate reductase gamma subunit: narI (KFF03_05220). Alternatively: Nitrate + Hydroquinone <=> Nitrite + Quinone + H2O (R09497, EC 1.7.5.1). Catalysed by nitrate reductase / nitrite oxidoreductase, alpha subunit: KFF03_05235; nitrate reductase / nitrite oxidoreductase, beta subunit: narH; nitrate reductase gamma subunit: narI.
(2) Nitrite => Ammonia. Ammonia + 3 NAD+ + 2 H2O <=> Nitrite + 3 NADH + 3 H+ (R00787, EC 1.7.1.15, 1.7.1.4). Catalysed by nitrite reductase (NADH) large subunit: nirB (KFF03_07520); nitrite reductase (NADH) small subunit: nirD (KFF03_07525); nitrite reductase [NAD(P)H] large subunit: KFF03_07540.

[Modules complete in this genome]
* Dissimilatory nitrate reduction, nitrate => ammonia (M00530)
